Pathway: Metabolic pathways - Microlunatus elymi (part 3 of 4)
KEGG pathway mik01100
Organism: Microlunatus elymi (Prokaryotes > Bacteria > Actinomycetota > Microlunatus)
Projected from a reference pathway through KEGG orthologs, so not all of it need apply to this organism.
Only part of this genome's gene assignments is listed here.

[Further reactions]
  Adenosyl cobinamide <=> Adenosyl cobinamide phosphate. Adenosyl cobinamide + ATP <=> Adenosyl cobinamide phosphate + ADP (R05221, EC 2.7.1.156). Catalysed by adenosylcobinamide kinase / adenosylcobinamide-phosphate guanylyltransferase: cobU (FOE78_15960).
  Adenosyl cobinamide <=> Adenosyl cobinamide phosphate. Adenosyl cobinamide + GTP <=> Adenosyl cobinamide phosphate + GDP (R06558, EC 2.7.1.156). Catalysed by adenosylcobinamide kinase / adenosylcobinamide-phosphate guanylyltransferase: cobU.
  Adenosyl cobinamide phosphate <=> Adenosine-GDP-cobinamide. Adenosyl cobinamide phosphate + GTP <=> Adenosine-GDP-cobinamide + Diphosphate (R05222, EC 2.7.7.62). Catalysed by adenosylcobinamide kinase / adenosylcobinamide-phosphate guanylyltransferase: cobU.
  Dimethylbenzimidazole <=> N1-(5-Phospho-alpha-D-ribosyl)-5,6-dimethylbenzimidazole. Nicotinate D-ribonucleotide + Dimethylbenzimidazole <=> Nicotinate + N1-(5-Phospho-alpha-D-ribosyl)-5,6-dimethylbenzimidazole + H+ (R04148, EC 2.4.2.21). Catalysed by nicotinate-nucleotide--dimethylbenzimidazole phosphoribosyltransferase: cobT (FOE78_15970).
  trans-Cinnamate <=> cis-3-(3-Carboxyethenyl)-3,5-cyclohexadiene-1,2-diol. trans-Cinnamate + Oxygen + NADH + H+ <=> cis-3-(3-Carboxyethenyl)-3,5-cyclohexadiene-1,2-diol + NAD+ (R06783, EC 1.14.12.19). Catalysed by 3-phenylpropionate/trans-cinnamate dioxygenase ferredoxin component: FOE78_17695.
  (GlcA)2 (GlcN)1 (GlcNAc)1 (S)3 <=> (GlcA)2 (GlcN)1 (GlcNAc)1 (S)2. G13036 + H2O <=> G13037 + Sulfate (R07814, EC 3.10.1.1). Catalysed by N-sulfoglucosamine sulfohydrolase: FOE78_00785.
  (GlcA)2 (GlcNAc)1 (S)1 <=> (GlcA)1 (GlcNAc)1 (S)1. G13040 + H2O <=> G09660 + D-Glucuronate (R07818, EC 3.2.1.31). Catalysed by beta-glucuronidase: uidA.
  3-Oxoadipyl-CoA <=> Succinyl-CoA. Succinyl-CoA + Acetyl-CoA <=> CoA + 3-Oxoadipyl-CoA (R00829, EC 2.3.1.16). Catalysed by acetyl-CoA acyltransferase: FOE78_02385, FOE78_12590.
  3,4-Dihydroxy-L-phenylalanine <=> 4,5-seco-Dopa. 3,4-Dihydroxy-L-phenylalanine + Oxygen <=> 4,5-seco-Dopa (R08836, EC 1.13.11.-). Catalysed by 4,5-DOPA dioxygenase extradiol: FOE78_18940.
  3-Hydroxy-L-kynurenine <=> 3-Hydroxyanthranilate. 3-Hydroxy-L-kynurenine + H2O <=> 3-Hydroxyanthranilate + L-Alanine (R02668, EC 3.7.1.3). Catalysed by kynureninase: FOE78_21485.
  4-Methyl-2-oxopentanoate + Thiamin diphosphate <=> 3-Methyl-1-hydroxybutyl-ThPP + CO2 (R07601, EC 1.2.4.4). Catalysed by 2-oxoisovalerate dehydrogenase E1 component subunit alpha: pdhA (FOE78_00640); 2-oxoisovalerate dehydrogenase E1 component: FOE78_06895.
  3-Methyl-1-hydroxybutyl-ThPP + Enzyme N6-(lipoyl)lysine <=> [Dihydrolipoyllysine-residue (2-methylpropanoyl)transferase] S-(3-methylbutanoyl)dihydrolipoyllysine + Thiamin diphosphate (R07602, EC 1.2.4.4). Catalysed by 2-oxoisovalerate dehydrogenase E1 component subunit alpha: pdhA; 2-oxoisovalerate dehydrogenase E1 component: FOE78_06895.
  [Dihydrolipoyllysine-residue (2-methylpropanoyl)transferase] S-(3-methylbutanoyl)dihydrolipoyllysine <=> 3-Methylbutanoyl-CoA + Enzyme N6-(dihydrolipoyl)lysine. 3-Methylbutanoyl-CoA + Enzyme N6-(dihydrolipoyl)lysine <=> CoA + [Dihydrolipoyllysine-residue (2-methylpropanoyl)transferase] S-(3-methylbutanoyl)dihydrolipoyllysine (R04097, EC 2.3.1.168). Catalysed by 2-oxoisovalerate dehydrogenase E2 component (dihydrolipoyl transacylase): FOE78_00630.
  Isopenicillin N <=> Penicillin N (R04147, EC 5.1.1.17). Catalysed by isopenicillin-N epimerase: FOE78_15590.
  Pyruvate <=> L-Alanine. L-Alanine + 2-Oxoglutarate <=> Pyruvate + L-Glutamate (R00258, EC 2.6.1.2). Catalysed by alanine-synthesizing transaminase: FOE78_00975.
  Indoleglycerol phosphate <=> Indole. Indoleglycerol phosphate <=> Indole + D-Glyceraldehyde 3-phosphate (R02340, EC 4.2.1.20). Catalysed by tryptophan synthase beta chain: trpB (FOE78_14525).
  Pantetheine 4'-phosphate <=> Dephospho-CoA. ATP + Pantetheine 4'-phosphate <=> Diphosphate + Dephospho-CoA (R03035, EC 2.7.7.3). Catalysed by pantetheine-phosphate adenylyltransferase: coaD (FOE78_10720).
  2-Dehydro-3-deoxy-D-arabino-heptonate 7-phosphate <=> 3-Dehydroquinate. 2-Dehydro-3-deoxy-D-arabino-heptonate 7-phosphate <=> 3-Dehydroquinate + Orthophosphate (R03083, EC 4.2.3.4). Catalysed by 3-dehydroquinate synthase: FOE78_13205.
  3-Dehydroquinate <=> 3-Dehydroshikimate. 3-Dehydroquinate <=> 3-Dehydroshikimate + H2O (R03084, EC 4.2.1.10). Catalysed by 3-dehydroquinate dehydratase II: aroQ (FOE78_07490).
  Shikimate 3-phosphate <=> 5-O-(1-Carboxyvinyl)-3-phosphoshikimate. Phosphoenolpyruvate + Shikimate 3-phosphate <=> Orthophosphate + 5-O-(1-Carboxyvinyl)-3-phosphoshikimate (R03460, EC 2.5.1.19). Catalysed by 3-phosphoshikimate 1-carboxyvinyltransferase: aroA (FOE78_15435).
  5-O-(1-Carboxyvinyl)-3-phosphoshikimate <=> Chorismate. 5-O-(1-Carboxyvinyl)-3-phosphoshikimate <=> Chorismate + Orthophosphate (R01714, EC 4.2.3.5). Catalysed by chorismate synthase: aroC (FOE78_13195).
  5,10-Methylenetetrahydrofolate <=> 5-Methyltetrahydrofolate. 5-Methyltetrahydrofolate + NAD+ <=> 5,10-Methylenetetrahydrofolate + NADH + H+ (R07168, EC 1.5.1.54). Catalysed by methylenetetrahydrofolate reductase (NADH): metF (FOE78_18300).
  2-Oxo-3-hydroxy-4-phosphobutanoate <=> O-Phospho-4-hydroxy-L-threonine. O-Phospho-4-hydroxy-L-threonine + 2-Oxoglutarate <=> 2-Oxo-3-hydroxy-4-phosphobutanoate + L-Glutamate (R05085, EC 2.6.1.52). Catalysed by phosphoserine aminotransferase: FOE78_21065.
  Pyridoxine phosphate <=> Pyridoxal phosphate. Pyridoxine phosphate + Oxygen <=> Hydrogen peroxide + Pyridoxal phosphate (R00278, EC 1.4.3.5). Catalysed by pyridoxamine 5'-phosphate oxidase: pdxH (FOE78_21060).
  D-Galactonate <=> 2-Dehydro-3-deoxy-D-galactonate. D-Galactonate <=> 2-Dehydro-3-deoxy-D-galactonate + H2O (R03033, EC 4.2.1.6). Catalysed by galactonate dehydratase: dgoD (FOE78_15450).
  Thiamin monophosphate <=> Thiamine. Thiamin monophosphate + H2O <=> Thiamine + Orthophosphate (R02135, EC 3.1.3.1, 3.1.3.100). Catalysed by alkaline phosphatase: phoA; ribosome biogenesis GTPase / thiamine phosphate phosphatase: rsgA (FOE78_15440).
  2-trans,6-trans-Farnesal <=> Farnesoic acid. 2-trans,6-trans-Farnesal + NAD+ + H2O <=> Farnesoic acid + NADH + H+ (R08146, EC 1.2.1.3). Catalysed by aldehyde dehydrogenase (NAD+): FOE78_06850.
  5,6-Dihydrouracil <=> 3-Ureidopropionate. 5,6-Dihydrouracil + H2O <=> 3-Ureidopropionate (R02269, EC 3.5.2.2). Catalysed by dihydropyrimidinase: hydA (FOE78_04380).
  (R)-5,6-Dihydrothymine <=> (R)-3-Ureidoisobutyrate. (R)-5,6-Dihydrothymine + H2O <=> (R)-3-Ureidoisobutyrate (R03055, EC 3.5.2.2). Catalysed by dihydropyrimidinase: hydA.
  L-Glutamine <=> Carbamoyl phosphate. 2 ATP + L-Glutamine + HCO3- + H2O <=> 2 ADP + Orthophosphate + L-Glutamate + Carbamoyl phosphate (R00575, EC 6.3.5.5). Catalysed by carbamoyl-phosphate synthase large subunit: carB (FOE78_13280); carbamoyl-phosphate synthase small subunit: carA (FOE78_13275).
  Orotidine 5'-phosphate <=> UMP. Orotidine 5'-phosphate <=> UMP + CO2 (R00965, EC 4.1.1.23). Catalysed by orotidine-5'-phosphate decarboxylase: pyrF (FOE78_13290).
  L-Histidine <=> Urocanate. L-Histidine <=> Urocanate + Ammonia (R01168, EC 4.3.1.3). Catalysed by histidine ammonia-lyase: hutH (FOE78_19330).
  4-Imidazolone-5-propanoate <=> N-Formimino-L-glutamate. 4-Imidazolone-5-propanoate + H2O <=> N-Formimino-L-glutamate (R02288, EC 3.5.2.7). Catalysed by imidazolonepropionase: FOE78_19305.
  (2S)-2-Phospholactate <=> (2S)-Lactyl-2-diphospho-5'-guanosine. (2S)-2-Phospholactate + GTP <=> (2S)-Lactyl-2-diphospho-5'-guanosine + Diphosphate (R09397, EC 2.7.7.68). Catalysed by 2-phospho-L-lactate/phosphoenolpyruvate guanylyltransferase: cofC (FOE78_16060).
  (2S)-Lactyl-2-diphospho-5'-guanosine + 7,8-Didemethyl-8-hydroxy-5-deazariboflavin <=> Coenzyme F420-0. 7,8-Didemethyl-8-hydroxy-5-deazariboflavin + (2S)-Lactyl-2-diphospho-5'-guanosine <=> Coenzyme F420-0 + GMP (R09398, EC 2.7.8.28). Catalysed by LPPG:FO 2-phospho-L-lactate transferase: FOE78_07435.
  dUMP <=> dTMP. dUMP + 5,10-Methylenetetrahydrofolate <=> Dihydrofolate + dTMP (R02101, EC 2.1.1.45). Catalysed by thymidylate synthase: FOE78_07715.
  dTMP <=> dTDP. ATP + dTMP <=> ADP + dTDP (R02094, EC 2.7.4.9). Catalysed by dTMP kinase: tmk (FOE78_03720).
  Anthranilate <=> N-(5-Phospho-D-ribosyl)anthranilate. N-(5-Phospho-D-ribosyl)anthranilate + Diphosphate <=> Anthranilate + 5-Phospho-alpha-D-ribose 1-diphosphate (R01073, EC 2.4.2.18). Catalysed by anthranilate phosphoribosyltransferase: trpD (FOE78_18565).
  N-(5-Phospho-D-ribosyl)anthranilate <=> 1-(2-Carboxyphenylamino)-1-deoxy-D-ribulose 5-phosphate (R03509, EC 5.3.1.24). Catalysed by phosphoribosyl isomerase A: priA.
  1-(2-Carboxyphenylamino)-1-deoxy-D-ribulose 5-phosphate <=> Indoleglycerol phosphate. 1-(2-Carboxyphenylamino)-1-deoxy-D-ribulose 5-phosphate <=> Indoleglycerol phosphate + CO2 + H2O (R03508, EC 4.1.1.48). Catalysed by indole-3-glycerol phosphate synthase: trpC (FOE78_14530).
  Indoleglycerol phosphate <=> L-Tryptophan. L-Serine + Indoleglycerol phosphate <=> L-Tryptophan + D-Glyceraldehyde 3-phosphate + H2O (R02722, EC 4.2.1.20). Catalysed by tryptophan synthase beta chain: trpB.
  (2R)-3-Sulfolactate <=> 3-Sulfopyruvate. (2R)-3-Sulfolactate + NAD+ <=> 3-Sulfopyruvate + NADH + H+ (R07136, EC 1.1.1.37). Catalysed by malate dehydrogenase: FOE78_06690.
  L-Arginine <=> L-Ornithine + Urea. L-Arginine + H2O <=> L-Ornithine + Urea (R00551, EC 3.5.3.1). Catalysed by arginase: FOE78_08080.
  L-Aspartate <=> beta-Alanine. L-Aspartate <=> beta-Alanine + CO2 (R00489, EC 4.1.1.15). Catalysed by glutamate decarboxylase: FOE78_14270.
  (R)-Pantoate + beta-Alanine <=> Pantothenate. ATP + (R)-Pantoate + beta-Alanine <=> AMP + Diphosphate + Pantothenate (R02473, EC 6.3.2.1). Catalysed by pantoate--beta-alanine ligase: FOE78_16040.
  2-Hydroxy-5-carboxymethylmuconate semialdehyde <=> 5-Carboxymethyl-2-hydroxymuconate. 2-Hydroxy-5-carboxymethylmuconate semialdehyde + NAD+ + H2O <=> 5-Carboxymethyl-2-hydroxymuconate + NADH + H+ (R04418, EC 1.2.1.60). Catalysed by 5-carboxymethyl-2-hydroxymuconic-semialdehyde dehydrogenase: hpaE (FOE78_02965).
  Cyclohexane-1-carboxylate <=> Cyclohexane-1-carbonyl-CoA. Cyclohexane-1-carboxylate + CoA + ATP <=> Cyclohexane-1-carbonyl-CoA + AMP + Diphosphate (R05620, EC 6.2.1.-). Catalysed by cyclohexanecarboxylate-CoA ligase: aroA (FOE78_00285).
  D-Galacturonate <=> D-Tagaturonate (R01983, EC 5.3.1.12). Catalysed by glucuronate isomerase: uxaC.
  GTP <=> (8S)-3',8-Cyclo-7,8-dihydroguanosine 5'-triphosphate. GTP + S-Adenosyl-L-methionine + Reduced acceptor <=> (8S)-3',8-Cyclo-7,8-dihydroguanosine 5'-triphosphate + 5'-Deoxyadenosine + L-Methionine + Acceptor (R09394, EC 4.1.99.22). Catalysed by GTP 3',8-cyclase: moaA (FOE78_17430).
  (8S)-3',8-Cyclo-7,8-dihydroguanosine 5'-triphosphate <=> Precursor Z. (8S)-3',8-Cyclo-7,8-dihydroguanosine 5'-triphosphate + H2O <=> Precursor Z + Diphosphate (R11372, EC 4.6.1.17). Catalysed by cyclic pyranopterin monophosphate synthase: moaC (FOE78_20750).
  Sarcosine <=> Glycine. Sarcosine + H2O + Oxygen <=> Glycine + Formaldehyde + Hydrogen peroxide (R00610, EC 1.5.3.1). Catalysed by sarcosine oxidase: solA (FOE78_18980).
  3-Aminopropanal <=> beta-Alanine. 3-Aminopropanal + NAD+ + H2O <=> beta-Alanine + NADH + H+ (R00904, EC 1.2.1.3). Catalysed by aldehyde dehydrogenase (NAD+): FOE78_06850.
  L-Glutamate + L-Cysteine <=> gamma-L-Glutamyl-L-cysteine. ATP + L-Glutamate + L-Cysteine <=> ADP + Orthophosphate + gamma-L-Glutamyl-L-cysteine (R00894, EC 6.3.2.2). Catalysed by glutamate---cysteine ligase / carboxylate-amine ligase: FOE78_05665.
  N6-(1,2-Dicarboxyethyl)-AMP <=> AMP. N6-(1,2-Dicarboxyethyl)-AMP <=> Fumarate + AMP (R01083, EC 4.3.2.2). Catalysed by adenylosuccinate lyase: FOE78_23225.
  Xanthosine 5'-phosphate <=> GMP. ATP + Xanthosine 5'-phosphate + Ammonia <=> AMP + Diphosphate + GMP (R01230, EC 6.3.5.2). Catalysed by GMP synthase (glutamine-hydrolysing): guaA (FOE78_06560).
  Xanthosine 5'-phosphate <=> GMP. ATP + Xanthosine 5'-phosphate + L-Glutamine + H2O <=> AMP + Diphosphate + GMP + L-Glutamate (R01231, EC 6.3.5.2). Catalysed by GMP synthase (glutamine-hydrolysing): guaA.
  UTP <=> CTP. ATP + UTP + Ammonia <=> ADP + Orthophosphate + CTP (R00571, EC 6.3.4.2). Catalysed by CTP synthase: FOE78_16420.
  UTP <=> CTP. ATP + UTP + L-Glutamine + H2O <=> ADP + Orthophosphate + CTP + L-Glutamate (R00573, EC 6.3.4.2). Catalysed by CTP synthase: FOE78_16420.
  N4-Acetylaminobutanal <=> 4-Acetamidobutanoate. N4-Acetylaminobutanal + NAD+ + H2O <=> 4-Acetamidobutanoate + NADH + H+ (R05050, EC 1.2.1.3). Catalysed by aldehyde dehydrogenase (NAD+): FOE78_06850.
  L-Glutamate <=> L-Glutamyl 5-phosphate. ATP + L-Glutamate <=> ADP + L-Glutamyl 5-phosphate (R00239, EC 2.7.2.11). Catalysed by glutamate 5-kinase: FOE78_08635.
  2-Oxo-2,3-dihydrofuran-5-acetate <=> 3-Oxoadipate. 2-Oxo-2,3-dihydrofuran-5-acetate + H2O <=> 3-Oxoadipate (R02991, EC 3.1.1.24). Catalysed by 3-oxoadipate enol-lactonase / 4-carboxymuconolactone decarboxylase: pcaC (FOE78_11915).
  1,2-Diacyl-sn-glycerol <=> Triacylglycerol. Triacylglycerol + CoA <=> 1,2-Diacyl-sn-glycerol + Acyl-CoA (R02251, EC 2.3.1.20). Catalysed by wax synthase / diacylglycerol O-acyltransferase: FOE78_11290.
  cis-4-Hydroxy-D-proline <=> 1-Pyrroline-4-hydroxy-2-carboxylate. cis-4-Hydroxy-D-proline + Acceptor <=> 1-Pyrroline-4-hydroxy-2-carboxylate + Reduced acceptor (R11428, EC 1.5.99.-). Catalysed by D-hydroxyproline dehydrogenase subunit beta: FOE78_04155.
  2,5-Dioxopentanoate <=> 2-Oxoglutarate. 2,5-Dioxopentanoate + NADP+ + H2O <=> 2-Oxoglutarate + NADPH + H+ (R00264, EC 1.2.1.3). Catalysed by aldehyde dehydrogenase (NAD+): FOE78_06850.
  Prephenate <=> Phenylpyruvate. Prephenate <=> Phenylpyruvate + H2O + CO2 (R01373, EC 4.2.1.51). Catalysed by prephenate dehydratase: pheA (FOE78_02605).
  L-Arogenate <=> L-Phenylalanine. L-Arogenate <=> L-Phenylalanine + H2O + CO2 (R00691, EC 4.2.1.51). Catalysed by prephenate dehydratase: pheA.
  L-Glutamate 5-semialdehyde <=> L-Glutamate. L-Glutamate 5-semialdehyde + NADP+ + H2O <=> L-Glutamate + NADPH + H+ (R13148, EC 1.2.1.88). Catalysed by 1-pyrroline-5-carboxylate dehydrogenase: pruA (FOE78_11305).
  UDP-glucose <=> UDP-6-sulfoquinovose. UDP-glucose + Sulfite <=> UDP-6-sulfoquinovose + H2O (R05775, EC 3.13.1.1). Catalysed by UDP-sulfoquinovose synthase: FOE78_03020.
  Starch <=> D-Glucose 1-phosphate. Starch + Orthophosphate <=> Amylose + D-Glucose 1-phosphate (R02111, EC 2.4.1.1). Catalysed by glycogen debranching enzyme: glgX (FOE78_14710).
  Hexadecanoic acid <=> Palmitoyl-CoA. ATP + Hexadecanoic acid + CoA <=> AMP + Palmitoyl-CoA + Diphosphate (R01280, EC 6.2.1.3). Catalysed by long-chain-fatty-acid---CoA ligase: FOE78_05715, FOE78_08040.
  Ubiquinone + NADH + H+ => Ubiquinol + NAD+. Ubiquinone + NADH + H+ + 4 H+ <=> Ubiquinol + NAD+ + 4 H+ (R11945, EC 7.1.1.2). Catalysed by NADH-quinone oxidoreductase subunit B: FOE78_22735; NADH-quinone oxidoreductase subunit E: nuoE (FOE78_22720); NADH-quinone oxidoreductase subunit F: nuoF (FOE78_04820), nuoF (FOE78_22715); NADH-quinone oxidoreductase subunit H: nuoH (FOE78_22705); NADH-quinone oxidoreductase subunit J: FOE78_22695; NADH-quinone oxidoreductase subunit K: nuoK (FOE78_22690); NADH-quinone oxidoreductase subunit L: nuoL (FOE78_22685); NADH-quinone oxidoreductase subunit N: nuoN (FOE78_22675).
  D-Ribose 5-phosphate <=> 5-Phospho-alpha-D-ribose 1-diphosphate. ATP + D-Ribose 5-phosphate <=> AMP + 5-Phospho-alpha-D-ribose 1-diphosphate (R01049, EC 2.7.6.1). Catalysed by ribose-phosphate pyrophosphokinase: FOE78_21840.
  D-Ribose 5-phosphate + D-Glyceraldehyde 3-phosphate + L-Glutamine <=> Pyridoxal phosphate. D-Ribose 5-phosphate + D-Glyceraldehyde 3-phosphate + L-Glutamine <=> Pyridoxal phosphate + L-Glutamate + 3 H2O + Orthophosphate (R10089, EC 4.3.3.6). Catalysed by pyridoxal 5'-phosphate synthase pdxS subunit: pdxS (FOE78_13500); pyridoxal 5'-phosphate synthase pdxT subunit: pdxT (FOE78_13510).
  2-Oxoadipate <=> Glutaryl-CoA. 2-Oxoadipate + CoA + NAD+ <=> Glutaryl-CoA + CO2 + NADH + H+ (R01933, EC 1.2.1.-). Catalysed by dihydrolipoyl dehydrogenase: lpdA.
  3-Oxostearoyl-[acp] <=> (3R)-3-Hydroxyoctadecanoyl-[acyl-carrier protein]. 3-Oxostearoyl-[acp] + NADPH + H+ <=> (3R)-3-Hydroxyoctadecanoyl-[acyl-carrier protein] + NADP+ (R07763, EC 1.1.1.100). Catalysed by 3-oxoacyl-[acyl-carrier protein] reductase: FOE78_17465.
  Octanoic acid <=> [Lipoyl-carrier protein E2]-N6-octanoyl-L-lysine. ATP + Octanoic acid + Lipoyl-carrier protein E2 <=> [Lipoyl-carrier protein E2]-N6-octanoyl-L-lysine + AMP + Diphosphate (R12429, EC 6.3.1.20). Catalysed by lipoate---protein ligase: FOE78_14080.
  CoA <=> Acyl-carrier protein. CoA + Apo-[acyl-carrier protein] <=> Adenosine 3',5'-bisphosphate + Acyl-carrier protein (R01625, EC 2.7.8.7). Catalysed by holo-[acyl-carrier protein] synthase: FOE78_06425.
  3-Oxopropanoate <=> beta-Alanine. beta-Alanine + 2-Oxoglutarate <=> 3-Oxopropanoate + L-Glutamate (R00908, EC 2.6.1.19). Catalysed by 4-aminobutyrate aminotransferase: FOE78_15755.
  Propanoyl-CoA <=> 2-Methylacetoacetyl-CoA. Propanoyl-CoA + Acetyl-CoA <=> CoA + 2-Methylacetoacetyl-CoA (R00927, EC 2.3.1.16). Catalysed by acetyl-CoA acyltransferase: FOE78_02385, FOE78_12590.
  Propanoyl-CoA <=> Enzyme N6-(S-propyldihydrolipoyl)lysine. Propanoyl-CoA + Enzyme N6-(dihydrolipoyl)lysine <=> CoA + Enzyme N6-(S-propyldihydrolipoyl)lysine (R10998, EC 2.3.1.168). Catalysed by 2-oxoisovalerate dehydrogenase E2 component (dihydrolipoyl transacylase): FOE78_00630.
  2,5-Dichloro-4-oxohex-2-enedioate <=> 2,5-Dichloro-carboxymethylenebut-2-en-4-olide. 2,5-Dichloro-carboxymethylenebut-2-en-4-olide + H2O <=> 2,5-Dichloro-4-oxohex-2-enedioate (R06835, EC 3.1.1.45). Catalysed by carboxymethylenebutenolidase: FOE78_20215.
  L-Glutamate <=> L-Glutamine. L-Glutamine + H2O <=> L-Glutamate + Ammonia (R00256, EC 3.5.1.2, 6.3.5.5). Catalysed by carbamoyl-phosphate synthase large subunit: carB; carbamoyl-phosphate synthase small subunit: carA; phosphoribosylformylglycinamidine synthase subunit PurQ / glutaminase: purQ.
  L-Glutamate <=> D-Glutamate (R00260, EC 5.1.1.3). Catalysed by glutamate racemase: FOE78_07685.
  2-Oxoglutarate <=> L-Glutamate. 2 L-Glutamate + NADP+ <=> L-Glutamine + 2-Oxoglutarate + NADPH + H+ (R00114, EC 1.4.1.13). Catalysed by glutamate synthase (NADPH) large chain: gltB; glutamate synthase (NADPH) small chain: FOE78_14460.
  L-Glutamate <=> (S)-1-Pyrroline-5-carboxylate. (S)-1-Pyrroline-5-carboxylate + NAD+ + 2 H2O <=> L-Glutamate + NADH + H+ (R00707, EC 1.2.1.88). Catalysed by 1-pyrroline-5-carboxylate dehydrogenase: pruA.
  L-erythro-4-Hydroxyglutamate <=> L-1-Pyrroline-3-hydroxy-5-carboxylate. L-1-Pyrroline-3-hydroxy-5-carboxylate + NAD+ + 2 H2O <=> L-erythro-4-Hydroxyglutamate + NADH + H+ (R04444, EC 1.2.1.88). Catalysed by 1-pyrroline-5-carboxylate dehydrogenase: pruA.
  L-erythro-4-Hydroxyglutamate <=> L-1-Pyrroline-3-hydroxy-5-carboxylate. L-1-Pyrroline-3-hydroxy-5-carboxylate + NADP+ + 2 H2O <=> L-erythro-4-Hydroxyglutamate + NADPH + H+ (R04445, EC 1.2.1.88). Catalysed by 1-pyrroline-5-carboxylate dehydrogenase: pruA.
  L-erythro-4-Hydroxyglutamate <=> L-4-Hydroxyglutamate semialdehyde. L-erythro-4-Hydroxyglutamate + NADH + H+ <=> L-4-Hydroxyglutamate semialdehyde + NAD+ + H2O (R05051, EC 1.2.1.88). Catalysed by 1-pyrroline-5-carboxylate dehydrogenase: pruA.
  Pyridoxine <=> Pyridoxine phosphate. ATP + Pyridoxine <=> ADP + Pyridoxine phosphate (R01909, EC 2.7.1.35). Catalysed by pyridoxine kinase: pdxY (FOE78_13885).
  Ammonia <=> Carbamoyl phosphate. ATP + Ammonia + HCO3- <=> ADP + Carbamoyl phosphate + H2O (R00150, EC 2.7.2.2). Catalysed by carbamate kinase: FOE78_19240.
  Carbamoyl phosphate + Oxamate <=> Oxalureate. Carbamoyl phosphate + Oxamate <=> Orthophosphate + Oxalureate (R02937, EC 2.1.3.5). Catalysed by oxamate carbamoyltransferase subunit AllF: fdrA (FOE78_19220).
  Acetaldehyde <=> Acetate. Acetaldehyde + NAD+ + H2O <=> Acetate + NADH + H+ (R00710, EC 1.2.1.3). Catalysed by aldehyde dehydrogenase (NAD+): FOE78_06850.
  Pyruvate <=> L-Cysteine. L-Cysteine + H2O <=> Hydrogen sulfide + Pyruvate + Ammonia (R00782, EC 4.4.1.13). Catalysed by cysteine-S-conjugate beta-lyase: FOE78_23300.
  L-Cystine <=> Thiocysteine. L-Cystine + H2O <=> Pyruvate + Ammonia + Thiocysteine (R02408, EC 4.4.1.13). Catalysed by cysteine-S-conjugate beta-lyase: FOE78_23300.
  Pyruvate <=> Mercaptopyruvate. Mercaptopyruvate + Thioredoxin <=> Hydrogen sulfide + Pyruvate + Thioredoxin disulfide (R03105, EC 2.8.1.2). Catalysed by thiosulfate/3-mercaptopyruvate sulfurtransferase: FOE78_12085.
  3-Sulfino-L-alanine <=> Hypotaurine. 3-Sulfino-L-alanine <=> Hypotaurine + CO2 (R02466, EC 4.1.1.15). Catalysed by glutamate decarboxylase: FOE78_14270.
  Taurine <=> L-Cysteate. L-Cysteate <=> Taurine + CO2 (R01682, EC 4.1.1.15). Catalysed by glutamate decarboxylase: FOE78_14270.
  Phosphoenolpyruvate <=> Pyruvate. Nucleoside triphosphate + Pyruvate <=> NDP + Phosphoenolpyruvate (R02320, EC 2.7.1.40). Catalysed by pyruvate kinase: pyk.
  Phosphoenolpyruvate <=> Enolpyruvoyl-2-diphospho-5'-guanosine. Phosphoenolpyruvate + GTP <=> Enolpyruvoyl-2-diphospho-5'-guanosine + Diphosphate (R12646, EC 2.7.7.105). Catalysed by 2-phospho-L-lactate/phosphoenolpyruvate guanylyltransferase: cofC.
  Enolpyruvoyl-2-diphospho-5'-guanosine <=> Dehydro coenzyme F420-0. Enolpyruvoyl-2-diphospho-5'-guanosine + 7,8-Didemethyl-8-hydroxy-5-deazariboflavin <=> GMP + Dehydro coenzyme F420-0 (R12648, EC 2.7.8.28). Catalysed by LPPG:FO 2-phospho-L-lactate transferase: FOE78_07435.
  Oxaloacetate <=> L-Aspartate. L-Aspartate + H2O + Oxygen <=> Oxaloacetate + Ammonia + Hydrogen peroxide (R00357, EC 1.4.3.16). Catalysed by L-aspartate oxidase: nadB.
  2-Oxoglutarate <=> Succinyl-CoA. 2-Oxoglutarate + CoA + NAD+ <=> Succinyl-CoA + CO2 + NADH + H+ (R08549, EC 1.2.1.105). Catalysed by dihydrolipoyl dehydrogenase: lpdA; multifunctional 2-oxoglutarate metabolism enzyme: FOE78_15115.
  D-Glutamate <=> D-Glutamine. D-Glutamine + H2O <=> D-Glutamate + Ammonia (R01579, EC 3.5.1.2). Catalysed by phosphoribosylformylglycinamidine synthase subunit PurQ / glutaminase: purQ.
  5'-Methylthioadenosine <=> 5'-S-Methyl-5'-thioinosine. 5'-Methylthioadenosine + H2O <=> 5'-S-Methyl-5'-thioinosine + Ammonia (R09660, EC 3.5.4.31). Catalysed by 5-methylthioadenosine/S-adenosylhomocysteine deaminase: FOE78_19245.
  (S)-Methylmalonate semialdehyde <=> Methylmalonate. (S)-Methylmalonate semialdehyde + NAD+ + H2O <=> Methylmalonate + NADH + H+ (R03869, EC 1.2.1.3). Catalysed by aldehyde dehydrogenase (NAD+): FOE78_06850.
  2-Methylpropanoyl-CoA <=> [Dihydrolipoyllysine-residue (2-methylpropanoyl)transferase] S-(2-methylpropanoyl)dihydrolipoyllysine. 2-Methylpropanoyl-CoA + Enzyme N6-(dihydrolipoyl)lysine <=> CoA + [Dihydrolipoyllysine-residue (2-methylpropanoyl)transferase] S-(2-methylpropanoyl)dihydrolipoyllysine (R02662, EC 2.3.1.168). Catalysed by 2-oxoisovalerate dehydrogenase E2 component (dihydrolipoyl transacylase): FOE78_00630.
  L-Phenylalanine <=> 2-Phenylacetamide. L-Phenylalanine + Oxygen <=> 2-Phenylacetamide + CO2 (R00698, EC 1.11.1.21). Catalysed by catalase-peroxidase: katG (FOE78_17060).
  Mandelonitrile <=> Prunasin. Prunasin + H2O <=> Mandelonitrile + D-Glucose (R02558, EC 3.2.1.21). Catalysed by beta-glucosidase: FOE78_00970, FOE78_20545.
  Prunasin <=> Amygdalin. Prunasin + D-Glucose <=> Amygdalin + H2O (R02985, EC 3.2.1.21). Catalysed by beta-glucosidase: FOE78_00970, FOE78_20545.
  Quercetin <=> Isoquercitrin. Isoquercitrin + H2O <=> Quercetin + beta-D-Glucose (R13065, EC 3.2.1.21). Catalysed by beta-glucosidase: FOE78_00970, FOE78_20545.
  4-Coumaryl alcohol <=> p-Hydroxyphenyl lignin (R04007, EC 1.11.1.21). Catalysed by catalase-peroxidase: katG.
  Coniferyl alcohol <=> Guaiacyl lignin (R02596, EC 1.11.1.21). Catalysed by catalase-peroxidase: katG.
  Sinapyl alcohol <=> Syringyl lignin (R03919, EC 1.11.1.21). Catalysed by catalase-peroxidase: katG.
  Itaconate <=> Itaconyl-CoA. ATP + Itaconate + CoA <=> ADP + Orthophosphate + Itaconyl-CoA (R02404, EC 6.2.1.5). Catalysed by succinyl-CoA synthetase alpha subunit: sucD; succinyl-CoA synthetase beta subunit: sucC.
  2-Deoxy-5-keto-D-gluconic acid 6-phosphate <=> 2-Deoxy-5-keto-D-gluconic acid. 2-Deoxy-5-keto-D-gluconic acid + ATP <=> 2-Deoxy-5-keto-D-gluconic acid 6-phosphate + ADP (R05661, EC 2.7.1.92). Catalysed by 5-dehydro-2-deoxygluconokinase: iolC (FOE78_07385).
  GDP <=> GTP. GTP + Pyruvate <=> GDP + Phosphoenolpyruvate (R00430, EC 2.7.1.40). Catalysed by pyruvate kinase: pyk.
  Guanosine <=> Guanine. Guanosine + H2O <=> Guanine + D-Ribose (R01677, EC 3.2.2.1). Catalysed by purine nucleosidase: FOE78_01630.
  Guanine <=> GMP. GMP + Diphosphate <=> Guanine + 5-Phospho-alpha-D-ribose 1-diphosphate (R01229, EC 2.4.2.8). Catalysed by hypoxanthine phosphoribosyltransferase: hpt (FOE78_04040).
  Xanthosine <=> Xanthine. Xanthosine + H2O <=> Xanthine + D-Ribose (R02143, EC 3.2.2.1). Catalysed by purine nucleosidase: FOE78_01630.
  Xanthine <=> Xanthosine 5'-phosphate. Xanthosine 5'-phosphate + Diphosphate <=> Xanthine + 5-Phospho-alpha-D-ribose 1-diphosphate (R02142, EC 2.4.2.8). Catalysed by hypoxanthine phosphoribosyltransferase: hpt.
  Xanthosine 5'-phosphate <=> Xanthosine. Xanthosine 5'-phosphate + H2O <=> Xanthosine + Orthophosphate (R02719, EC 3.1.3.5). Catalysed by 5'-nucleotidase: FOE78_21465.
  Xanthosine <=> Xanthine. Xanthosine + Orthophosphate <=> Xanthine + alpha-D-Ribose 1-phosphate (R02297, EC 2.4.2.1). Catalysed by purine-nucleoside phosphorylase: FOE78_06935.
  dGTP <=> dGMP. dGTP + H2O <=> dGMP + Diphosphate (R01855, EC 3.6.1.-). Catalysed by XTP/dITP diphosphohydrolase: FOE78_07710.
  dGTP <=> Deoxyguanosine. dGTP + H2O <=> Deoxyguanosine + Triphosphate (R01856, EC 3.1.5.1). Catalysed by dGTPase: FOE78_10055.
  Deoxyguanosine <=> dGMP. dGMP + H2O <=> Deoxyguanosine + Orthophosphate (R01968, EC 3.1.3.5). Catalysed by 5'-nucleotidase: FOE78_21465.
  Deoxyguanosine <=> Guanine. Deoxyguanosine + Orthophosphate <=> Guanine + 2-Deoxy-D-ribose 1-phosphate (R01969, EC 2.4.2.1). Catalysed by purine-nucleoside phosphorylase: FOE78_06935.
  Thiosulfate <=> Sulfite. Thiosulfate + Cyanide ion <=> Sulfite + Thiocyanate (R01931, EC 2.8.1.1). Catalysed by thiosulfate/3-mercaptopyruvate sulfurtransferase: FOE78_12085.
  Adenosine <=> Adenine. Adenosine + H2O <=> Adenine + D-Ribose (R01245, EC 3.2.2.1). Catalysed by purine nucleosidase: FOE78_01630.
  Adenosine <=> Adenine. Adenosine + Orthophosphate <=> Adenine + alpha-D-Ribose 1-phosphate (R01561, EC 2.4.2.1). Catalysed by purine-nucleoside phosphorylase: FOE78_06935.
  AMP <=> Adenine. AMP + Diphosphate <=> Adenine + 5-Phospho-alpha-D-ribose 1-diphosphate (R00190, EC 2.4.2.7). Catalysed by adenine phosphoribosyltransferase: FOE78_13445.
  dATP <=> dADP. dATP + Pyruvate <=> dADP + Phosphoenolpyruvate (R01138, EC 2.7.1.40). Catalysed by pyruvate kinase: pyk.
  dAMP <=> Deoxyadenosine. dAMP + H2O <=> Deoxyadenosine + Orthophosphate (R02088, EC 3.1.3.5). Catalysed by 5'-nucleotidase: FOE78_21465.
  Deoxyadenosine <=> Deoxyinosine. Deoxyadenosine + H2O <=> Deoxyinosine + Ammonia (R02556, EC 3.5.4.4). Catalysed by adenosine deaminase: FOE78_06820.
  Deoxyadenosine <=> Adenine. Deoxyadenosine + Orthophosphate <=> Adenine + 2-Deoxy-D-ribose 1-phosphate (R02557, EC 2.4.2.1). Catalysed by purine-nucleoside phosphorylase: FOE78_06935.
  1-(5'-Phosphoribosyl)-5-amino-4-imidazolecarboxamide <=> 5-Amino-4-imidazolecarboxyamide. 1-(5'-Phosphoribosyl)-5-amino-4-imidazolecarboxamide + Diphosphate <=> 5-Amino-4-imidazolecarboxyamide + 5-Phospho-alpha-D-ribose 1-diphosphate (R04378, EC 2.4.2.7). Catalysed by adenine phosphoribosyltransferase: FOE78_13445.
  Inosine <=> Hypoxanthine. Inosine + H2O <=> Hypoxanthine + D-Ribose (R01770, EC 3.2.2.1). Catalysed by purine nucleosidase: FOE78_01630.
  Hypoxanthine <=> Deoxyinosine. Deoxyinosine + Orthophosphate <=> Hypoxanthine + 2-Deoxy-D-ribose 1-phosphate (R02748, EC 2.4.2.1). Catalysed by purine-nucleoside phosphorylase: FOE78_06935.
  IMP <=> Hypoxanthine. IMP + Diphosphate <=> Hypoxanthine + 5-Phospho-alpha-D-ribose 1-diphosphate (R01132, EC 2.4.2.8). Catalysed by hypoxanthine phosphoribosyltransferase: hpt.
  IMP <=> GMP. IMP + Ammonia + NADP+ <=> GMP + NADPH + H+ (R01134, EC 1.7.1.7). Catalysed by GMP reductase: FOE78_18630.
  Dimethylallyl diphosphate <=> tRNA containing 6-isopentenyladenosine. Dimethylallyl diphosphate + tRNA adenine <=> Diphosphate + tRNA containing 6-isopentenyladenosine (R01122, EC 2.5.1.75). Catalysed by tRNA dimethylallyltransferase: miaA (FOE78_15635).
  3-Methyl-2-oxobutanoic acid <=> L-Valine. L-Valine + Pyruvate <=> 3-Methyl-2-oxobutanoic acid + L-Alanine (R01215, EC 2.6.1.66). Catalysed by alanine-synthesizing transaminase: FOE78_00975.
  3-Methyl-2-oxobutanoic acid <=> [Dihydrolipoyllysine-residue (2-methylpropanoyl)transferase] S-(2-methylpropanoyl)dihydrolipoyllysine. 3-Methyl-2-oxobutanoic acid + Enzyme N6-(lipoyl)lysine <=> [Dihydrolipoyllysine-residue (2-methylpropanoyl)transferase] S-(2-methylpropanoyl)dihydrolipoyllysine + CO2 (R01701, EC 1.2.4.4). Catalysed by 2-oxoisovalerate dehydrogenase E1 component subunit alpha: pdhA; 2-oxoisovalerate dehydrogenase E1 component: FOE78_06895.
  2-Oxobutanoate <=> 2-(alpha-Hydroxypropyl)thiamine diphosphate. 2-Oxobutanoate + Thiamin diphosphate <=> 2-(alpha-Hydroxypropyl)thiamine diphosphate + CO2 (R10996, EC 1.2.4.4). Catalysed by 2-oxoisovalerate dehydrogenase E1 component subunit alpha: pdhA; 2-oxoisovalerate dehydrogenase E1 component: FOE78_06895.
  2-(alpha-Hydroxypropyl)thiamine diphosphate <=> Enzyme N6-(S-propyldihydrolipoyl)lysine. 2-(alpha-Hydroxypropyl)thiamine diphosphate + Enzyme N6-(lipoyl)lysine <=> Enzyme N6-(S-propyldihydrolipoyl)lysine + Thiamin diphosphate (R10997, EC 1.2.4.4). Catalysed by 2-oxoisovalerate dehydrogenase E1 component subunit alpha: pdhA; 2-oxoisovalerate dehydrogenase E1 component: FOE78_06895.
